A KEGG organism pathway
Organism: Clostridium botulinum H04402 065 (Prokaryotes > Bacteria > Clostridia > Clostridium) (part 4 of 5)
The steps and any description are KEGG's general ones. This genome's genes are matched to them by orthology.

[Further reactions]
(3R)-3-Hydroxyoctadecanoyl-[acyl-carrier protein] <=> (2E)-Octadecenoyl-[acp]. (3R)-3-Hydroxyoctadecanoyl-[acyl-carrier protein] <=> (2E)-Octadecenoyl-[acp] + H2O (R07764, EC 2.3.1.-, 4.2.1.-). Catalysed by 3-hydroxyacyl-[acyl-carrier-protein] dehydratase: H04402_03696.
(2E)-Octadecenoyl-[acp] <=> Octadecanoyl-[acyl-carrier protein]. (2E)-Octadecenoyl-[acp] + NADH + H+ <=> Octadecanoyl-[acyl-carrier protein] + NAD+ (R07765, EC 1.3.1.9). Catalysed by enoyl-[acyl-carrier protein] reductase II: H04402_03701.
Octanoic acid <=> [Lipoyl-carrier protein E2]-N6-octanoyl-L-lysine. ATP + Octanoic acid + Lipoyl-carrier protein E2 <=> [Lipoyl-carrier protein E2]-N6-octanoyl-L-lysine + AMP + Diphosphate (R12429, EC 6.3.1.20). Catalysed by lipoate---protein ligase: H04402_00776, H04402_01707.
CoA <=> Acyl-carrier protein. CoA + Apo-[acyl-carrier protein] <=> Adenosine 3',5'-bisphosphate + Acyl-carrier protein (R01625, EC 2.7.8.7, 2.7.8.-). Catalysed by holo-[acyl-carrier protein] synthase: H04402_03500; 4'-phosphopantetheinyl transferase: H04402_00300.
Butanoyl-CoA <=> Acetoacetyl-CoA. Butanoyl-CoA + Acetoacetate <=> Butanoic acid + Acetoacetyl-CoA (R01365, EC 2.8.3.9). Catalysed by acetate CoA/acetoacetate CoA-transferase alpha subunit: H04402_02933; acetate CoA/acetoacetate CoA-transferase beta subunit: H04402_02934.
Acetoacetyl-CoA <=> Acetoacetate. Acetoacetyl-CoA + Acetate <=> Acetoacetate + Acetyl-CoA (R01359, EC 2.8.3.8). Catalysed by acetate CoA/acetoacetate CoA-transferase alpha subunit: H04402_02933; acetate CoA/acetoacetate CoA-transferase beta subunit: H04402_02934.
Acetoacetyl-CoA <=> (S)-3-Hydroxybutanoyl-CoA. (S)-3-Hydroxybutanoyl-CoA + NADP+ <=> Acetoacetyl-CoA + NADPH + H+ (R01976, EC 1.1.1.157). Catalysed by 3-hydroxybutyryl-CoA dehydrogenase: H04402_03289.
Propanoyl-CoA <=> Propanoyl phosphate. Propanoyl-CoA + Orthophosphate <=> Propanoyl phosphate + CoA (R00921, EC 2.3.1.8). Catalysed by phosphate acetyltransferase: H04402_02487.
L-Glutamate <=> L-Glutamine. L-Glutamine + H2O <=> L-Glutamate + Ammonia (R00256, EC 3.5.1.2). Catalysed by glutaminase: H04402_02888.
2-Oxoglutaramate <=> 2-Oxoglutarate. 2-Oxoglutaramate + H2O <=> 2-Oxoglutarate + Ammonia (R00269, EC 3.5.1.3). Catalysed by omega-amidase: H04402_01816.
L-Glutamate <=> D-Glutamate (R00260, EC 5.1.1.3). Catalysed by glutamate racemase: H04402_03664.
2-Oxoglutarate <=> L-Glutamate. 2 L-Glutamate + NADP+ <=> L-Glutamine + 2-Oxoglutarate + NADPH + H+ (R00114, EC 1.4.1.13). Catalysed by glutamate synthase (NADPH) small chain: H04402_01717, H04402_03387.
2-Oxoglutarate <=> L-Glutamate. L-Glutamate + NAD+ + H2O <=> 2-Oxoglutarate + Ammonia + NADH + H+ (R00243, EC 1.4.1.2). Catalysed by glutamate dehydrogenase: H04402_01806.
(4R)-4-Hydroxy-2-oxoglutarate <=> L-erythro-4-Hydroxyglutamate. L-erythro-4-Hydroxyglutamate + 2-Oxoglutarate <=> (4R)-4-Hydroxy-2-oxoglutarate + L-Glutamate (R05052, EC 2.6.1.1). Catalysed by aspartate aminotransferase: H04402_01798, H04402_02424; aspartate aminotransferase: H04402_01087.
Pyridoxine <=> Pyridoxine phosphate. ATP + Pyridoxine <=> ADP + Pyridoxine phosphate (R01909, EC 2.7.1.35). Catalysed by pyridoxine kinase: H04402_01457.
Hydroxypyruvate <=> 2-Hydroxy-3-oxopropanoate (R01394, EC 5.3.1.22). Catalysed by hydroxypyruvate isomerase: H04402_02153.
Glycine <=> L-Threonine. L-Threonine <=> Glycine + Acetaldehyde (R00751, EC 4.1.2.48). Catalysed by threonine aldolase: H04402_02247.
Ammonia <=> Hydroxylamine. Ammonia + NAD+ + H2O <=> Hydroxylamine + NADH + H+ (R00143, EC 1.7.99.1). Catalysed by hydroxylamine reductase: H04402_02873.
Ammonia <=> Carbamoyl phosphate. ATP + Ammonia + HCO3- <=> ADP + Carbamoyl phosphate + H2O (R00150, EC 2.7.2.2). Catalysed by carbamate kinase: H04402_02684.
Acetaldehyde <=> Acetate. Acetaldehyde + NAD+ + H2O <=> Acetate + NADH + H+ (R00710, EC 1.2.1.3). Catalysed by aldehyde dehydrogenase (NAD+): H04402_01176.
(S)-Lactate <=> (R)-Lactate (R01450, EC 5.1.2.1). Catalysed by lactate racemase: H04402_01079, H04402_01809, H04402_02048.
Pyruvate <=> Acetyl-CoA. Acetyl-CoA + Formate <=> CoA + Pyruvate (R00212, EC 2.3.1.54). Catalysed by formate C-acetyltransferase: H04402_03303.
Pyruvate <=> (S)-Lactate. (S)-Lactate + NAD+ <=> Pyruvate + NADH + H+ (R00703, EC 1.1.1.27). Catalysed by L-lactate dehydrogenase: H04402_01586.
Pyruvate <=> (R)-Lactate. (R)-Lactate + NAD+ <=> Pyruvate + NADH + H+ (R00704, EC 1.1.1.28). Catalysed by D-lactate dehydrogenase: H04402_03368.
Pyruvate <=> L-Cysteine. L-Cysteine + H2O <=> Hydrogen sulfide + Pyruvate + Ammonia (R00782, EC 4.4.1.13). Catalysed by cysteine-S-conjugate beta-lyase: H04402_00794; cysteine-S-conjugate beta-lyase: H04402_01469, H04402_01987.
L-Cystine <=> Thiocysteine. L-Cystine + H2O <=> Pyruvate + Ammonia + Thiocysteine (R02408, EC 4.4.1.13). Catalysed by cysteine-S-conjugate beta-lyase: H04402_00794; cysteine-S-conjugate beta-lyase: H04402_01469, H04402_01987.
L-Cysteate <=> 3-Sulfopyruvate. L-Cysteate + 2-Oxoglutarate <=> 3-Sulfopyruvate + L-Glutamate (R02433, EC 2.6.1.1). Catalysed by aspartate aminotransferase: H04402_01798, H04402_02424; aspartate aminotransferase: H04402_01087.
D-Alanine <=> D-Alanyl-D-alanine. ATP + 2 D-Alanine <=> ADP + Orthophosphate + D-Alanyl-D-alanine (R01150, EC 6.3.2.4). Catalysed by D-alanine-D-alanine ligase: H04402_00472.
Pyruvate <=> Mercaptopyruvate. Mercaptopyruvate + Thioredoxin <=> Hydrogen sulfide + Pyruvate + Thioredoxin disulfide (R03105, EC 2.8.1.2). Catalysed by thiosulfate/3-mercaptopyruvate sulfurtransferase: H04402_00850.
3-Sulfinylpyruvate <=> 3-Sulfino-L-alanine. 3-Sulfino-L-alanine + 2-Oxoglutarate <=> 3-Sulfinylpyruvate + L-Glutamate (R02619, EC 2.6.1.1). Catalysed by aspartate aminotransferase: H04402_01798, H04402_02424; aspartate aminotransferase: H04402_01087.
3-Sulfino-L-alanine <=> Sulfur dioxide. 3-Sulfino-L-alanine <=> L-Alanine + Sulfur dioxide (R00863, EC 4.1.1.12). Catalysed by aspartate 4-decarboxylase: H04402_01235.
L-Cysteine + [Enzyme]-cysteine <=> [Enzyme]-S-sulfanylcysteine. [Enzyme]-cysteine + L-Cysteine <=> [Enzyme]-S-sulfanylcysteine + L-Alanine (R07460, EC 2.8.1.7). Catalysed by cysteine desulfurase: H04402_02668.
3-Sulfino-L-alanine <=> Hypotaurine. 3-Sulfino-L-alanine <=> Hypotaurine + CO2 (R02466, EC 4.1.1.15). Catalysed by glutamate decarboxylase: H04402_01930.
Taurine <=> L-Cysteate. L-Cysteate <=> Taurine + CO2 (R01682, EC 4.1.1.15). Catalysed by glutamate decarboxylase: H04402_01930.
Pyruvate <=> (R)-Lactate. (R)-Lactate + 2 NAD+ + 2 Reduced ferredoxin <=> Pyruvate + 2 NADH + 2 Oxidized ferredoxin (R13049, EC 1.1.1.436). Catalysed by lactate dehydrogenase (NAD+,ferredoxin) subunit LctD: H04402_01082; lactate dehydrogenase (NAD+,ferredoxin) subunit LctC: H04402_01081; lactate dehydrogenase (NAD+,ferredoxin) subunit LctB: H04402_01080.
Pyruvate <=> (S)-Lactate. (S)-Lactate + 2 NAD+ + 2 Reduced ferredoxin <=> Pyruvate + 2 NADH + 2 Oxidized ferredoxin (R13050, EC 1.1.1.436). Catalysed by lactate dehydrogenase (NAD+,ferredoxin) subunit LctD: H04402_01082; lactate dehydrogenase (NAD+,ferredoxin) subunit LctC: H04402_01081; lactate dehydrogenase (NAD+,ferredoxin) subunit LctB: H04402_01080.
Mercaptopyruvate <=> L-Cysteine. L-Cysteine + 2-Oxoglutarate <=> Mercaptopyruvate + Glutamate (R00896, EC 2.6.1.1). Catalysed by aspartate aminotransferase: H04402_01798, H04402_02424; aspartate aminotransferase: H04402_01087.
Phosphoenolpyruvate <=> Pyruvate. Nucleoside triphosphate + Pyruvate <=> NDP + Phosphoenolpyruvate (R02320, EC 2.7.1.40). Catalysed by pyruvate kinase: H04402_03471.
Oxaloacetate <=> L-Aspartate. L-Aspartate + H2O + Oxygen <=> Oxaloacetate + Ammonia + Hydrogen peroxide (R00357, EC 1.4.3.16). Catalysed by L-aspartate oxidase: H04402_01517.
L-Threonine <=> L-Threonine O-3-phosphate. L-Threonine + ATP <=> L-Threonine O-3-phosphate + ADP (R06531, EC 2.7.1.177). Catalysed by L-threonine kinase: H04402_01022.
L-Threonine O-3-phosphate <=> D-1-Aminopropan-2-ol O-phosphate. L-Threonine O-3-phosphate <=> D-1-Aminopropan-2-ol O-phosphate + CO2 (R06530, EC 4.1.1.81). Catalysed by threonine-phosphate decarboxylase: H04402_00987.
2-Oxoglutarate <=> Succinyl-CoA. 2-Oxoglutarate + CoA + NAD+ <=> Succinyl-CoA + CO2 + NADH + H+ (R08549, EC 1.2.1.105). Catalysed by dihydrolipoyl dehydrogenase: H04402_00775, H04402_01706.
D-Glutamate <=> D-Glutamine. D-Glutamine + H2O <=> D-Glutamate + Ammonia (R01579, EC 3.5.1.2). Catalysed by glutaminase: H04402_02888.
2-Methylpropanoyl-CoA <=> 2-Methylprop-2-enoyl-CoA. 2-Methylpropanoyl-CoA + Acceptor <=> 2-Methylprop-2-enoyl-CoA + Reduced acceptor (R02661, EC 1.3.8.1). Catalysed by butyryl-CoA dehydrogenase: H04402_03287.
(S)-Methylmalonate semialdehyde <=> Methylmalonate. (S)-Methylmalonate semialdehyde + NAD+ + H2O <=> Methylmalonate + NADH + H+ (R03869, EC 1.2.1.3). Catalysed by aldehyde dehydrogenase (NAD+): H04402_01176.
L-Phenylalanine <=> N-Acetyl-L-phenylalanine. Acetyl-CoA + L-Phenylalanine <=> CoA + N-Acetyl-L-phenylalanine (R00693, EC 2.3.1.53). Catalysed by L-phenylalanine/L-methionine N-acetyltransferase: H04402_03247.
GTP <=> Guanosine 3'-diphosphate 5'-triphosphate. ATP + GTP <=> AMP + Guanosine 3'-diphosphate 5'-triphosphate (R00429, EC 2.7.6.5). Catalysed by GTP diphosphokinase / guanosine-3',5'-bis(diphosphate) 3'-diphosphatase: H04402_03131; GTP pyrophosphokinase: H04402_00173.
Guanosine 3',5'-bis(diphosphate) <=> GDP. Guanosine 3',5'-bis(diphosphate) + H2O <=> GDP + Diphosphate (R00336, EC 3.1.7.2). Catalysed by GTP diphosphokinase / guanosine-3',5'-bis(diphosphate) 3'-diphosphatase: H04402_03131.
GDP <=> GTP. GTP + Pyruvate <=> GDP + Phosphoenolpyruvate (R00430, EC 2.7.1.40). Catalysed by pyruvate kinase: H04402_03471.
GTP <=> 3',5'-Cyclic GMP. GTP <=> 3',5'-Cyclic GMP + Diphosphate (R00434, EC 4.6.1.1). Catalysed by adenylate cyclase, class 2: H04402_00180.
Guanine <=> GMP. GMP + Diphosphate <=> Guanine + 5-Phospho-alpha-D-ribose 1-diphosphate (R01229, EC 2.4.2.22, 2.4.2.8). Catalysed by hypoxanthine phosphoribosyltransferase: H04402_03153, H04402_03628; xanthine phosphoribosyltransferase: H04402_00326, H04402_01214.
Xanthine <=> Xanthosine 5'-phosphate. Xanthosine 5'-phosphate + Diphosphate <=> Xanthine + 5-Phospho-alpha-D-ribose 1-diphosphate (R02142, EC 2.4.2.22, 2.4.2.8). Catalysed by hypoxanthine phosphoribosyltransferase: H04402_03153, H04402_03628; xanthine phosphoribosyltransferase: H04402_00326, H04402_01214.
Xanthosine 5'-phosphate <=> Xanthosine. Xanthosine 5'-phosphate + H2O <=> Xanthosine + Orthophosphate (R02719, EC 3.1.3.5). Catalysed by 5'/3'-nucleotidase: H04402_00222.
Xanthosine <=> Xanthine. Xanthosine + Orthophosphate <=> Xanthine + alpha-D-Ribose 1-phosphate (R02297, EC 2.4.2.1). Catalysed by purine-nucleoside phosphorylase: H04402_01861; purine/pyrimidine-nucleoside phosphorylase: H04402_03268.
dGTP <=> dGMP. dGTP + H2O <=> dGMP + Diphosphate (R01855, EC 3.6.1.-). Catalysed by XTP/dITP diphosphohydrolase: H04402_03347.
dGTP <=> Deoxyguanosine. dGTP + H2O <=> Deoxyguanosine + Triphosphate (R01856, EC 3.1.5.1). Catalysed by dGTPase: H04402_03026.
Deoxyguanosine <=> dGMP. dGMP + H2O <=> Deoxyguanosine + Orthophosphate (R01968, EC 3.1.3.5). Catalysed by 5'/3'-nucleotidase: H04402_00222.
Deoxyguanosine <=> Guanine. Deoxyguanosine + Orthophosphate <=> Guanine + 2-Deoxy-D-ribose 1-phosphate (R01969, EC 2.4.2.1). Catalysed by purine-nucleoside phosphorylase: H04402_01861.
GTP <=> dGTP. GTP + Formate <=> dGTP + CO2 + H2O (R11633, EC 1.1.98.6). Catalysed by ribonucleoside-triphosphate reductase (formate): H04402_00085.
Folinic acid <=> 5,10-Methenyltetrahydrofolate. ATP + Folinic acid + H+ <=> ADP + Orthophosphate + 5,10-Methenyltetrahydrofolate (R02301, EC 6.3.3.2). Catalysed by 5-formyltetrahydrofolate cyclo-ligase: H04402_02699.
Tetrahydrofolate <=> 10-Formyltetrahydrofolate. L-Methionyl-tRNA + 10-Formyltetrahydrofolate <=> Tetrahydrofolate + N-Formylmethionyl-tRNA (R03940, EC 2.1.2.9). Catalysed by methionyl-tRNA formyltransferase: H04402_02537.
Tetrahydrofolate <=> 5,10-Methenyltetrahydrofolate. 5'-Phosphoribosylglycinamide + 5,10-Methenyltetrahydrofolate + H2O <=> 5'-Phosphoribosyl-N-formylglycinamide + Tetrahydrofolate (R04326, EC 2.1.2.2). Catalysed by phosphoribosylglycinamide formyltransferase 1: H04402_02963.
L-Methionine <=> Methanethiol. O-Acetyl-L-homoserine + Methanethiol <=> L-Methionine + Acetate (R00651, EC 2.5.1.49). Catalysed by O-acetylhomoserine (thiol)-lyase: H04402_01884.
Thiosulfate <=> Sulfite. Thiosulfate + Cyanide ion <=> Sulfite + Thiocyanate (R01931, EC 2.8.1.1). Catalysed by thiosulfate/3-mercaptopyruvate sulfurtransferase: H04402_00850.
P1,P4-Bis(5'-adenosyl)tetraphosphate <=> ADP. P1,P4-Bis(5'-adenosyl)tetraphosphate + H2O <=> 2 ADP (R00125, EC 3.6.1.41). Catalysed by bis(5'-nucleosyl)-tetraphosphatase (symmetrical): H04402_03077.
Adenosine <=> Adenine. Adenosine + Orthophosphate <=> Adenine + alpha-D-Ribose 1-phosphate (R01561, EC 2.4.2.1). Catalysed by purine-nucleoside phosphorylase: H04402_01861; purine-nucleoside/S-methyl-5'-thioadenosine phosphorylase / adenosine deaminase: H04402_02561; purine/pyrimidine-nucleoside phosphorylase: H04402_03268.
AMP <=> Adenine. AMP + Diphosphate <=> Adenine + 5-Phospho-alpha-D-ribose 1-diphosphate (R00190, EC 2.4.2.7). Catalysed by adenine phosphoribosyltransferase: H04402_03132.
ATP <=> 3',5'-Cyclic AMP. ATP <=> 3',5'-Cyclic AMP + Diphosphate (R00089, EC 4.6.1.1). Catalysed by adenylate cyclase, class 2: H04402_00180.
dATP <=> dADP. dATP + Pyruvate <=> dADP + Phosphoenolpyruvate (R01138, EC 2.7.1.40). Catalysed by pyruvate kinase: H04402_03471.
dADP <=> dAMP. ATP + dAMP <=> ADP + dADP (R01547, EC 2.7.4.3). Catalysed by adenylate kinase: H04402_03562.
dAMP <=> Deoxyadenosine. dAMP + H2O <=> Deoxyadenosine + Orthophosphate (R02088, EC 3.1.3.5). Catalysed by 5'/3'-nucleotidase: H04402_00222.
Deoxyadenosine <=> Deoxyinosine. Deoxyadenosine + H2O <=> Deoxyinosine + Ammonia (R02556, EC 3.5.4.4). Catalysed by adenosine deaminase: H04402_01063.
Deoxyadenosine <=> Adenine. Deoxyadenosine + Orthophosphate <=> Adenine + 2-Deoxy-D-ribose 1-phosphate (R02557, EC 2.4.2.1). Catalysed by purine-nucleoside phosphorylase: H04402_01861.
ATP <=> dATP. ATP + Formate <=> dATP + CO2 + H2O (R11634, EC 1.1.98.6). Catalysed by ribonucleoside-triphosphate reductase (formate): H04402_00085.
Sulfite <=> Hydrogen sulfide. Sulfite + 3 NADH + 3 H+ <=> Hydrogen sulfide + 3 NAD+ + 3 H2O (R10146). Catalysed by anaerobic sulfite reductase subunit C: H04402_01028; anaerobic sulfite reductase subunit A: H04402_01026; anaerobic sulfite reductase subunit B: H04402_01027.
L-Methionine <=> Methanethiol. L-Methionine + H2O <=> Methanethiol + Ammonia + 2-Oxobutanoate (R00654, EC 4.4.1.11). Catalysed by methionine-gamma-lyase: H04402_00020.
L-Methionine <=> L-Methionine S-oxide. L-Methionine + Thioredoxin disulfide + H2O <=> L-Methionine S-oxide + Thioredoxin (R02025, EC 1.8.4.14). Catalysed by L-methionine (R)-S-oxide reductase: H04402_02996.
Cob(I)yrinate a,c diamide <=> Adenosyl cobyrinate a,c diamide. Cob(I)yrinate a,c diamide + ATP <=> Adenosyl cobyrinate a,c diamide + Triphosphate (R05220, EC 2.5.1.17). Catalysed by cob(I)alamin adenosyltransferase: H04402_01023.
1-(5'-Phosphoribosyl)-5-amino-4-imidazolecarboxamide <=> 5-Amino-4-imidazolecarboxyamide. 1-(5'-Phosphoribosyl)-5-amino-4-imidazolecarboxamide + Diphosphate <=> 5-Amino-4-imidazolecarboxyamide + 5-Phospho-alpha-D-ribose 1-diphosphate (R04378, EC 2.4.2.7). Catalysed by adenine phosphoribosyltransferase: H04402_03132.
Hypoxanthine <=> Adenine. Adenine + H2O <=> Hypoxanthine + Ammonia (R01244, EC 3.5.4.2). Catalysed by adenine deaminase: H04402_00285.
Hypoxanthine <=> Deoxyinosine. Deoxyinosine + Orthophosphate <=> Hypoxanthine + 2-Deoxy-D-ribose 1-phosphate (R02748, EC 2.4.2.1). Catalysed by purine-nucleoside phosphorylase: H04402_01861.
IMP <=> Hypoxanthine. IMP + Diphosphate <=> Hypoxanthine + 5-Phospho-alpha-D-ribose 1-diphosphate (R01132, EC 2.4.2.8). Catalysed by hypoxanthine phosphoribosyltransferase: H04402_03153, H04402_03628.
Dimethylallyl diphosphate <=> tRNA containing 6-isopentenyladenosine. Dimethylallyl diphosphate + tRNA adenine <=> Diphosphate + tRNA containing 6-isopentenyladenosine (R01122, EC 2.5.1.75). Catalysed by tRNA dimethylallyltransferase: H04402_01792.
2-Oxobutanoate <=> Propanoyl-CoA. 2-Oxobutanoate + CoA <=> Propanoyl-CoA + Formate (R06987, EC 2.3.1.54). Catalysed by formate C-acetyltransferase: H04402_03303.
D-Fructose 1-phosphate <=> Glycerone phosphate. D-Fructose 1-phosphate <=> Glycerone phosphate + D-Glyceraldehyde (R02568, EC 4.1.2.13). Catalysed by fructose-bisphosphate aldolase, class II: H04402_00182.
D-Fructose 1-phosphate <=> D-Fructose 1,6-bisphosphate. ATP + D-Fructose 1-phosphate <=> ADP + D-Fructose 1,6-bisphosphate (R13203, EC 2.7.1.56). Catalysed by 1-phosphofructokinase: H04402_01758.
D-Mannose <=> D-Mannose 6-phosphate. Protein N(pi)-phospho-L-histidine + D-Mannose <=> Protein histidine + D-Mannose 6-phosphate (R02630, EC 2.7.1.191). Catalysed by mannose PTS system EIIA component: H04402_02927; mannose PTS system EIIC component: H04402_02928; mannose PTS system EIID component: H04402_02930.
D-Fructose <=> D-Fructose 1-phosphate. Protein N(pi)-phospho-L-histidine + D-Fructose <=> Protein histidine + D-Fructose 1-phosphate (R03232, EC 2.7.1.202). Catalysed by fructose PTS system EIIBC or EIIC component: H04402_02017.
beta-D-Glucose <=> beta-D-Glucose 6-phosphate. ATP + beta-D-Glucose <=> ADP + beta-D-Glucose 6-phosphate (R01600, EC 2.7.1.2). Catalysed by glucokinase: H04402_01673.
alpha-D-Glucose 6-phosphate <=> alpha-D-Glucose. Protein N(pi)-phospho-L-histidine + D-Glucose <=> Protein histidine + alpha-D-Glucose 6-phosphate (R02738, EC 2.7.1.199). Catalysed by sugar PTS system EIIA component: H04402_00262, H04402_00269, H04402_00281, H04402_02917; maltose/glucose PTS system EIICB component: H04402_00259, H04402_00279; glucose PTS system EIICBA or EIICB component: H04402_01397, H04402_02833.
CTP <=> CMP. CTP + H2O <=> CMP + Diphosphate (R00515, EC 3.6.1.-). Catalysed by nucleoside triphosphate pyrophosphatase: H04402_03098.
CMP <=> Cytidine. CMP + H2O <=> Cytidine + Orthophosphate (R00511, EC 3.1.3.5). Catalysed by 5'/3'-nucleotidase: H04402_00222.
Cytidine <=> Uridine. Cytidine + H2O <=> Uridine + Ammonia (R01878, EC 3.5.4.5). Catalysed by cytidine deaminase: H04402_00244, H04402_03034.
Uracil <=> Cytosine. Cytosine + H2O <=> Uracil + Ammonia (R00974, EC 3.5.4.1). Catalysed by cytosine/creatinine deaminase: H04402_02088.
Uracil <=> Pseudouridine 5'-phosphate. Uracil + D-Ribose 5-phosphate <=> Pseudouridine 5'-phosphate + H2O (R01055, EC 4.2.1.70). Catalysed by pseudouridylate synthase: H04402_01238.
Cytidine <=> Cytosine. Cytidine + Orthophosphate <=> Cytosine + alpha-D-Ribose 1-phosphate (R02296, EC 2.4.2.2). Catalysed by pyrimidine-nucleoside phosphorylase: H04402_01860; purine/pyrimidine-nucleoside phosphorylase: H04402_03268.
CMP <=> Cytidine. ATP + Cytidine <=> ADP + CMP (R00513, EC 2.7.1.48). Catalysed by uridine kinase: H04402_00185, H04402_02654.
CMP <=> Cytidine. UTP + Cytidine <=> UDP + CMP (R00516). Catalysed by uridine kinase: H04402_00185, H04402_02654.
CMP <=> Cytidine. GTP + Cytidine <=> GDP + CMP (R00517, EC 2.7.1.48). Catalysed by uridine kinase: H04402_00185, H04402_02654.
CMP <=> Cytidine. dATP + Cytidine <=> dADP + CMP (R01548). Catalysed by uridine kinase: H04402_00185, H04402_02654.
CMP <=> Cytidine. dGTP + Cytidine <=> dGDP + CMP (R02091). Catalysed by uridine kinase: H04402_00185, H04402_02654.
CMP <=> Cytidine. dCTP + Cytidine <=> dCDP + CMP (R02371). Catalysed by uridine kinase: H04402_00185, H04402_02654.
CMP <=> Cytidine. dUTP + Cytidine <=> dUDP + CMP (R02372). Catalysed by uridine kinase: H04402_00185, H04402_02654.
CDP <=> CMP. ATP + CMP <=> ADP + CDP (R00512, EC 2.7.4.25). Catalysed by CMP/dCMP kinase: H04402_01804.
dUDP <=> dUMP. ATP + dUMP <=> ADP + dUDP (R02098, EC 2.7.4.9). Catalysed by dTMP kinase: H04402_00049.
dUMP <=> dCMP. dCMP + H2O <=> dUMP + Ammonia (R01663, EC 3.5.4.12). Catalysed by dCMP deaminase: H04402_00137.
dUTP <=> UTP. UTP + Formate <=> dUTP + CO2 + H2O (R11635, EC 1.1.98.6). Catalysed by ribonucleoside-triphosphate reductase (formate): H04402_00085.
CTP <=> dCTP. CTP + Formate <=> dCTP + CO2 + H2O (R11636, EC 1.1.98.6). Catalysed by ribonucleoside-triphosphate reductase (formate): H04402_00085.
5-Aminopentanoate <=> D-Proline (R02825, EC 1.21.4.1). Catalysed by D-proline reductase (dithiol) PrdA: H04402_02492, H04402_02508; D-proline reductase (dithiol) PrdB: H04402_02490, H04402_02506.
L-Serine <=> Dehydroalanine. L-Serine <=> Dehydroalanine + H2O (R00590, EC 4.3.1.17). Catalysed by L-serine dehydratase: H04402_01285, H04402_01286.
L-Serine <=> 5,10-Methylenetetrahydromethanopterin. L-Serine + 5,6,7,8-Tetrahydromethanopterin <=> 5,10-Methylenetetrahydromethanopterin + Glycine + H2O (R09099, EC 2.1.2.1). Catalysed by glycine hydroxymethyltransferase: H04402_02685.
Chitin <=> N-Acetyl-D-glucosamine. Chitin + H2O <=> N-Acetyl-D-glucosamine + Chitin (R01206, EC 3.2.1.14). Catalysed by chitinase: H04402_00797, H04402_01135, H04402_01159, H04402_02912.
Chitin <=> Chitobiose. Chitin + H2O <=> Chitobiose + Chitin (R02334, EC 3.2.1.14). Catalysed by chitinase: H04402_00797, H04402_01135, H04402_01159, H04402_02912.
Uroporphyrinogen I <=> Coproporphyrinogen I. Uroporphyrinogen I <=> Coproporphyrinogen I + 4 CO2 (R04972, EC 4.1.1.37). Catalysed by uroporphyrinogen decarboxylase: H04402_02257.
Hydroxyproline <=> L-1-Pyrroline-3-hydroxy-5-carboxylate. Hydroxyproline + NAD+ <=> L-1-Pyrroline-3-hydroxy-5-carboxylate + NADH + H+ (R03291, EC 1.5.1.2). Catalysed by pyrroline-5-carboxylate reductase: H04402_03269.
Hydroxyproline <=> L-1-Pyrroline-3-hydroxy-5-carboxylate. Hydroxyproline + NADP+ <=> L-1-Pyrroline-3-hydroxy-5-carboxylate + NADPH + H+ (R03293, EC 1.5.1.2). Catalysed by pyrroline-5-carboxylate reductase: H04402_03269.
Hydroxyproline <=> (S)-1-Pyrroline-5-carboxylate. Hydroxyproline <=> (S)-1-Pyrroline-5-carboxylate + H2O (R11819, EC 4.2.1.172). Catalysed by trans-4-hydroxy-L-proline dehydratase: H04402_03270.
L-Proline <=> D-Proline (R01255, EC 5.1.1.4). Catalysed by proline racemase: H04402_02502.
alpha-D-Ribose 1-phosphate <=> D-Ribose 5-phosphate (R01057, EC 5.4.2.2). Catalysed by phosphoglucomutase: H04402_03196, H04402_03719.
UMP <=> UTP. UTP + H2O <=> UMP + Diphosphate (R00662, EC 3.6.1.-). Catalysed by nucleoside triphosphate pyrophosphatase: H04402_03098.
UMP <=> Uridine. UMP + H2O <=> Uridine + Orthophosphate (R00963, EC 3.1.3.5). Catalysed by 5'/3'-nucleotidase: H04402_00222.
UMP <=> Uracil. UMP + Diphosphate <=> Uracil + 5-Phospho-alpha-D-ribose 1-diphosphate (R00966, EC 2.4.2.9). Catalysed by uracil phosphoribosyltransferase: H04402_00136; pyrimidine operon attenuation protein / uracil phosphoribosyltransferase: H04402_01548, H04402_02901.
UMP <=> Uridine. UTP + Uridine <=> UDP + UMP (R00967). Catalysed by uridine kinase: H04402_00185, H04402_02654.
UMP <=> Uridine. GTP + Uridine <=> GDP + UMP (R00968, EC 2.7.1.48). Catalysed by uridine kinase: H04402_00185, H04402_02654.
UMP <=> Uridine. ITP + Uridine <=> IDP + UMP (R00970). Catalysed by uridine kinase: H04402_00185, H04402_02654.
UMP <=> Uridine. dGTP + Uridine <=> dGDP + UMP (R01880). Catalysed by uridine kinase: H04402_00185, H04402_02654.
UMP <=> Uridine. dTTP + Uridine <=> dTDP + UMP (R02097). Catalysed by uridine kinase: H04402_00185, H04402_02654.
UMP <=> Uridine. dCTP + Uridine <=> dCDP + UMP (R02327). Catalysed by uridine kinase: H04402_00185, H04402_02654.
UMP <=> Uridine. dUTP + Uridine <=> dUDP + UMP (R02332). Catalysed by uridine kinase: H04402_00185, H04402_02654.
Thiamin diphosphate <=> Thiamin monophosphate. Thiamin diphosphate + H2O <=> Thiamin monophosphate + Orthophosphate (R00615, EC 3.6.1.15, 3.6.1.-). Catalysed by nucleoside-triphosphatase: H04402_02984; ribosome biogenesis GTPase / thiamine phosphate phosphatase: H04402_02531.
Thiamin diphosphate <=> Thiamin triphosphate. Thiamin diphosphate + ADP <=> Thiamin triphosphate + AMP (R11319, EC 2.7.4.3). Catalysed by adenylate kinase: H04402_03562.
1-Phosphatidyl-D-myo-inositol <=> Inositol 1-phosphate. 1-Phosphatidyl-D-myo-inositol + H2O <=> Inositol 1-phosphate + 1,2-Diacyl-sn-glycerol (R03332, EC 3.1.4.3). Catalysed by phospholipase C: H04402_02727.
meso-2,6-Diaminoheptanedioate <=> UDP-N-acetylmuramoyl-L-alanyl-gamma-D-glutamyl-meso-2,6-diaminopimelate. ATP + UDP-N-acetylmuramoyl-L-alanyl-D-glutamate + meso-2,6-Diaminoheptanedioate <=> ADP + Orthophosphate + UDP-N-acetylmuramoyl-L-alanyl-gamma-D-glutamyl-meso-2,6-diaminopimelate (R02788, EC 6.3.2.13). Catalysed by UDP-N-acetylmuramoyl-L-alanyl-D-glutamate--2,6-diaminopimelate ligase: H04402_01527.
UDP-N-acetylmuramoyl-L-alanyl-gamma-D-glutamyl-meso-2,6-diaminopimelate <=> UDP-N-acetylmuramoyl-L-alanyl-D-glutamyl-6-carboxy-L-lysyl-D-alanyl-D-alanine. ATP + UDP-N-acetylmuramoyl-L-alanyl-gamma-D-glutamyl-meso-2,6-diaminopimelate + D-Alanyl-D-alanine <=> ADP + Orthophosphate + UDP-N-acetylmuramoyl-L-alanyl-D-glutamyl-6-carboxy-L-lysyl-D-alanyl-D-alanine (R04617, EC 6.3.2.10). Catalysed by UDP-N-acetylmuramoyl-tripeptide--D-alanyl-D-alanine ligase: H04402_01528.
UDP-N-acetylmuramoyl-L-alanyl-D-glutamyl-6-carboxy-L-lysyl-D-alanyl-D-alanine <=> Undecaprenyl-diphospho-N-acetylmuramoyl-L-alanyl-D-glutamyl-meso-2,6-diaminopimeloyl-D-alanyl-D-alanine. UDP-N-acetylmuramoyl-L-alanyl-D-glutamyl-6-carboxy-L-lysyl-D-alanyl-D-alanine + di-trans,poly-cis-Undecaprenyl phosphate <=> UMP + Undecaprenyl-diphospho-N-acetylmuramoyl-L-alanyl-D-glutamyl-meso-2,6-diaminopimeloyl-D-alanyl-D-alanine (R05630, EC 2.7.8.13). Catalysed by phospho-N-acetylmuramoyl-pentapeptide-transferase: H04402_00953, H04402_01529.
Undecaprenyl-diphospho-N-acetylmuramoyl-L-alanyl-D-glutamyl-meso-2,6-diaminopimeloyl-D-alanyl-D-alanine <=> Undecaprenyl-diphospho-N-acetylmuramoyl-(N-acetylglucosamine)-L-alanyl-D-glutamyl-meso-2,6-diaminopimeloyl-D-alanyl-D-alanine. Undecaprenyl-diphospho-N-acetylmuramoyl-L-alanyl-D-glutamyl-meso-2,6-diaminopimeloyl-D-alanyl-D-alanine + UDP-N-acetyl-alpha-D-glucosamine <=> Undecaprenyl-diphospho-N-acetylmuramoyl-(N-acetylglucosamine)-L-alanyl-D-glutamyl-meso-2,6-diaminopimeloyl-D-alanyl-D-alanine + UDP (R05032, EC 2.4.1.227). Catalysed by UDP-N-acetylglucosamine--N-acetylmuramyl-(pentapeptide) pyrophosphoryl-undecaprenol N-acetylglucosamine transferase: H04402_02841.
Sucrose <=> D-Glucose + D-Fructose. Sucrose + H2O <=> D-Fructose + D-Glucose (R00801, EC 3.2.1.20). Catalysed by alpha-glucosidase: H04402_01674.
alpha,alpha'-Trehalose 6-phosphate <=> D-Glucose. H2O + alpha,alpha'-Trehalose 6-phosphate <=> D-Glucose + D-Glucose 6-phosphate (R00837, EC 3.2.1.122, 3.2.1.93). Catalysed by trehalose-6-phosphate hydrolase: H04402_02014; maltose-6'-phosphate glucosidase: H04402_00268, H04402_00280.
D-Glucuronolactone <=> D-Glucarate. D-Glucuronolactone + NAD+ + 2 H2O <=> D-Glucarate + NADH + H+ (R02957, EC 1.2.1.3). Catalysed by aldehyde dehydrogenase (NAD+): H04402_01176.
Indole-3-acetaldehyde <=> Indole-3-acetate. Indole-3-acetaldehyde + NAD+ + H2O <=> Indole-3-acetate + NADH + H+ (R02678, EC 1.2.1.3). Catalysed by aldehyde dehydrogenase (NAD+): H04402_01176.
Nicotinate D-ribonucleotide <=> Nicotinate. Nicotinate D-ribonucleotide + Diphosphate + ADP + Orthophosphate <=> Nicotinate + 5-Phospho-alpha-D-ribose 1-diphosphate + ATP + H2O + H+ (R01724, EC 6.3.4.21). Catalysed by nicotinate phosphoribosyltransferase: H04402_01479.
Nicotinate <=> Nicotinamide. Nicotinamide + H2O <=> Nicotinate + Ammonia (R01268, EC 3.5.1.19). Catalysed by nicotinamidase/pyrazinamidase: H04402_01209.
Nicotinate D-ribonucleotide <=> Deamino-NAD+. Deamino-NAD+ + H2O <=> AMP + Nicotinate D-ribonucleotide (R03004, EC 3.6.1.22). Catalysed by NAD+ diphosphatase: H04402_00028.
Nicotinate D-ribonucleotide <=> Nicotinate D-ribonucleoside. Nicotinate D-ribonucleotide + H2O <=> Nicotinate D-ribonucleoside + Orthophosphate (R03346, EC 3.1.3.5). Catalysed by 5'/3'-nucleotidase: H04402_00222.
Nicotinate D-ribonucleoside <=> Nicotinate. Nicotinate D-ribonucleoside + Orthophosphate <=> Nicotinate + alpha-D-Ribose 1-phosphate + H+ (R02295, EC 2.4.2.1). Catalysed by purine-nucleoside phosphorylase: H04402_01861.
NAD+ <=> NADP+. ATP + NAD+ <=> ADP + NADP+ (R00104, EC 2.7.1.23). Catalysed by NAD+ kinase: H04402_01888.
NAD+ <=> Nicotinamide. NAD+ + Histone N6-acetyl-L-lysine + H2O <=> Nicotinamide + Histone-L-lysine + O-Acetyl-ADP-ribose + H+ (R10633, EC 2.3.1.286). Catalysed by NAD-dependent protein deacetylase/lipoamidase: H04402_00041.
NAD+ <=> Nicotinamide. NAD+ + Protein N6-acetyl-L-lysine + H2O <=> Nicotinamide + Protein lysine + O-Acetyl-ADP-ribose + H+ (R10634, EC 2.3.1.286). Catalysed by NAD-dependent protein deacetylase/lipoamidase: H04402_00041.
dGDP <=> dGTP. dGTP + Pyruvate <=> dGDP + Phosphoenolpyruvate (R01858, EC 2.7.1.40). Catalysed by pyruvate kinase: H04402_03471.
dGDP <=> dGMP. ATP + dGMP <=> ADP + dGDP (R02090, EC 2.7.4.8). Catalysed by guanylate kinase: H04402_02543.
dCDP <=> dCMP. ATP + dCMP <=> ADP + dCDP (R01665, EC 2.7.4.25). Catalysed by CMP/dCMP kinase: H04402_01804.
L-Alanine <=> L-Aspartate. L-Aspartate <=> L-Alanine + CO2 (R00397, EC 4.1.1.12). Catalysed by aspartate 4-decarboxylase: H04402_01235.
L-Alanine <=> D-Alanine (R00401, EC 5.1.1.1). Catalysed by alanine racemase: H04402_01735, H04402_03497.
Formylmethanofuran <=> Formate. Formylmethanofuran + H2O <=> Formate + Methanofuran (R08060, EC 1.2.7.12). Catalysed by formylmethanofuran dehydrogenase subunit E: H04402_01745.
Formate <=> Oxalate. Oxalate <=> Formate + CO2 (R00522, EC 4.1.1.2). Catalysed by oxalate decarboxylase: H04402_00930.
L-Citrulline <=> L-Arginine. L-Arginine + H2O <=> L-Citrulline + Ammonia (R00552, EC 3.5.3.6). Catalysed by arginine deiminase: H04402_00059, H04402_01656.
Pyridoxamine phosphate <=> Pyridoxamine. ATP + Pyridoxamine <=> ADP + Pyridoxamine phosphate (R02493, EC 2.7.1.35). Catalysed by pyridoxine kinase: H04402_01457.
O-Phospho-L-serine <=> L-Cysteine. O-Phospho-L-serine + Hydrogen sulfide <=> L-Cysteine + Orthophosphate (R07274, EC 2.5.1.47). Catalysed by cysteine synthase: H04402_00194, H04402_00792, H04402_01248.
Thiamine <=> 5-(2-Hydroxyethyl)-4-methylthiazole. Thiamine + Pyridine <=> Heteropyrithiamine + 5-(2-Hydroxyethyl)-4-methylthiazole (R02863, EC 2.5.1.2). Catalysed by thiamine pyridinylase: H04402_00829.
Tryptamine <=> Indole-3-acetaldehyde. Tryptamine + H2O + Oxygen <=> Indole-3-acetaldehyde + Ammonia + Hydrogen peroxide (R02173, EC 1.4.3.4). Catalysed by monoamine oxidase: H04402_01267.
Thymine <=> Thymidine. Thymidine + Orthophosphate <=> Thymine + 2-Deoxy-D-ribose 1-phosphate (R01570, EC 2.4.2.2). Catalysed by pyrimidine-nucleoside phosphorylase: H04402_01860; purine/pyrimidine-nucleoside phosphorylase: H04402_03268.
Thymidine <=> dTMP. ATP + Thymidine <=> ADP + dTMP (R01567, EC 2.7.1.21). Catalysed by thymidine kinase: H04402_00127.
dTTP <=> dTMP. dTTP + H2O <=> dTMP + Diphosphate (R11323, EC 3.6.1.-). Catalysed by nucleoside triphosphate pyrophosphatase: H04402_03098.
Thymidine <=> dTMP. dTMP + H2O <=> Thymidine + Orthophosphate (R01569, EC 3.1.3.5). Catalysed by 5'/3'-nucleotidase: H04402_00222.
7,8-Diaminononanoate <=> 8-Amino-7-(carboxyamino)nonanoate. 7,8-Diaminononanoate + CO2 <=> 8-Amino-7-(carboxyamino)nonanoate (R12933, EC 6.3.3.3). Catalysed by dethiobiotin synthetase: H04402_02272.
Biotin <=> Biotinyl-5'-AMP. ATP + Biotin <=> Diphosphate + Biotinyl-5'-AMP (R01074, EC 6.3.4.15). Catalysed by BirA family transcriptional regulator, biotin operon repressor / biotin---[acetyl-CoA-carboxylase] ligase: H04402_01193.
Biotinyl-5'-AMP <=> Holo-[carboxylase]. Biotinyl-5'-AMP + Apo-[carboxylase] <=> AMP + Holo-[carboxylase] (R05145, EC 6.3.4.15). Catalysed by BirA family transcriptional regulator, biotin operon repressor / biotin---[acetyl-CoA-carboxylase] ligase: H04402_01193.
HCO3- <=> CO2. HCO3- + H+ <=> CO2 + H2O (R10092, EC 4.2.1.1). Catalysed by carbonic anhydrase: H04402_01552; carbonic anhydrase: H04402_00556.
Maltose <=> D-Glucose. Maltose + H2O <=> 2 D-Glucose (R00028, EC 3.2.1.20). Catalysed by alpha-glucosidase: H04402_01674.
Tyramine <=> 4-Hydroxyphenylacetaldehyde. Tyramine + H2O + Oxygen <=> 4-Hydroxyphenylacetaldehyde + Ammonia + Hydrogen peroxide (R02382, EC 1.4.3.4). Catalysed by monoamine oxidase: H04402_01267.
N-Acylsphingosine <=> Glucosylceramide. Glucosylceramide + H2O <=> D-Glucose + N-Acylsphingosine (R01498, EC 3.2.1.45). Catalysed by glucosylceramidase: H04402_01270.
Trimethylamine <=> Betaine. Acetyl phosphate + Trimethylamine + Thioredoxin disulfide + H2O <=> Betaine + Orthophosphate + Thioredoxin (R07228, EC 1.21.4.4). Catalysed by glycine/sarcosine/betaine reductase complex component A: H04402_01334, H04402_01335; glycine/sarcosine/betaine reductase complex component C subunit alpha: H04402_01337; glycine/sarcosine/betaine reductase complex component C subunit beta: H04402_01336.
Molybdoenzyme molybdenum cofactor <=> Cytidylyl molybdenum cofactor. Molybdoenzyme molybdenum cofactor + CTP <=> Cytidylyl molybdenum cofactor + Diphosphate (R11582, EC 2.7.7.76). Catalysed by molybdenum cofactor cytidylyltransferase: H04402_02935, H04402_02981.

This pathway is Metabolic pathways - Clostridium botulinum H04402 065.
KEGG pathway cbj01100
